One subsystem of AGORA 1.03 Bifidobacterium longum infantis 157F-NC, a genome-scale metabolic model of Bifidobacterium longum infantis 157F-NC: 121 reactions and 65 genes.

1. S-Propane-1,2-diol facilitated transport
   (S)-propane-1,2-diol [extracellular space] <-> (S)-propane-1,2-diol [cytosol]

2. 4-aminobenzoic acid transport via proton symport
   4-Aminobenzoate [extracellular space] + H+ [extracellular space] -> 4-Aminobenzoate [cytosol] + H+ [cytosol]

3. Acetaldehyde Reversible Transport
   acetaldehyde [extracellular space] <-> acetaldehyde [cytosol]

4. Acetate Reversible Transport via Proton Symport
   acetate [extracellular space] + H+ [extracellular space] <-> acetate [cytosol] + H+ [cytosol]

5. L-alanyl-L-aspartate transport via ABC system
   L-alanyl-L-aspartate [extracellular space] + ATP [cytosol] + H2O [cytosol] -> ADP [cytosol] + L-alanyl-L-aspartate [cytosol] + H+ [cytosol] + phosphate [cytosol]
   Genes: 565040.3.peg.1287 or 565040.3.peg.1327 or 565040.3.peg.231 or 565040.3.peg.484 or 565040.3.peg.937

6. L-alanyl-L-glutamine transport via ABC system
   L-alanyl-L-glutamine [extracellular space] + ATP [cytosol] + H2O [cytosol] -> ADP [cytosol] + L-alanyl-L-glutamine [cytosol] + H+ [cytosol] + phosphate [cytosol]
   Genes: 565040.3.peg.1287 or 565040.3.peg.1327 or 565040.3.peg.231 or 565040.3.peg.484 or 565040.3.peg.937

7. L-alanyl-L-glutamate transport via ABC system
   L-alanyl-L-glutamate [extracellular space] + ATP [cytosol] + H2O [cytosol] -> ADP [cytosol] + L-alanyl-L-glutamate [cytosol] + H+ [cytosol] + phosphate [cytosol]
   Genes: 565040.3.peg.1287 or 565040.3.peg.1327 or 565040.3.peg.231 or 565040.3.peg.484 or 565040.3.peg.937

8. L-alanylglycine transport via ABC system
   L-alanylglycine [extracellular space] + ATP [cytosol] + H2O [cytosol] -> ADP [cytosol] + L-alanylglycine [cytosol] + H+ [cytosol] + phosphate [cytosol]
   Genes: 565040.3.peg.1287 or 565040.3.peg.1327 or 565040.3.peg.231 or 565040.3.peg.484 or 565040.3.peg.937

9. L-alanyl-L-histidine transport via ABC system
   L-alanyl-L-histidine [extracellular space] + ATP [cytosol] + H2O [cytosol] -> ADP [cytosol] + L-alanyl-L-histidine [cytosol] + H+ [cytosol] + phosphate [cytosol]
   Genes: 565040.3.peg.1287 or 565040.3.peg.1327 or 565040.3.peg.231 or 565040.3.peg.484 or 565040.3.peg.937

10. L-alanyl-L-leucine transport via ABC system
   L-alanyl-L-leucine [extracellular space] + ATP [cytosol] + H2O [cytosol] -> ADP [cytosol] + L-alanyl-L-leucine [cytosol] + H+ [cytosol] + phosphate [cytosol]
   Genes: 565040.3.peg.1287 or 565040.3.peg.1327 or 565040.3.peg.231 or 565040.3.peg.484 or 565040.3.peg.937

11. L-alanyl-L-threonine transport via ABC system
   L-alanyl-L-threonine [extracellular space] + ATP [cytosol] + H2O [cytosol] -> ADP [cytosol] + L-alanyl-L-threonine [cytosol] + H+ [cytosol] + phosphate [cytosol]
   Genes: 565040.3.peg.1287 or 565040.3.peg.1327 or 565040.3.peg.231 or 565040.3.peg.484 or 565040.3.peg.937

12. L-Alanine Reversible Transport via Proton Symport
   L-alanine [extracellular space] + H+ [extracellular space] <-> L-alanine [cytosol] + H+ [cytosol]

13. L-arabinose transport via ABC system, EC 3.6.3.17
   L-arabinose [extracellular space] + ATP [cytosol] + H2O [cytosol] -> ADP [cytosol] + L-arabinose [cytosol] + H+ [cytosol] + phosphate [cytosol]
   Genes: (565040.3.peg.1661 and 565040.3.peg.1965 and 565040.3.peg.1967 and 565040.3.peg.1981 and 565040.3.peg.1982 and 565040.3.peg.1983) or (565040.3.peg.1674 and 565040.3.peg.1675 and 565040.3.peg.1676)

14. L-arabinose transport via proton symport
   L-arabinose [extracellular space] + H+ [extracellular space] <-> L-arabinose [cytosol] + H+ [cytosol]
   Genes: 565040.3.peg.357

15. L-asparagine reversible transport via proton symport
   L-asparagine [extracellular space] + H+ [extracellular space] <-> L-asparagine [cytosol] + H+ [cytosol]

16. L-aspartate reversible transport via proton symport
   L-aspartate(1-) [extracellular space] + H+ [extracellular space] <-> L-aspartate(1-) [cytosol] + H+ [cytosol]

17. Biotin transport via ABC system
   ATP [cytosol] + Biotin [extracellular space] + H2O [cytosol] -> ADP [cytosol] + Biotin [cytosol] + H+ [cytosol] + phosphate [cytosol]
   Genes: 565040.3.peg.1848

18. calcium transport via ABC system, EC 3.6.3, 3.6.3.8
   ATP [cytosol] + calcium(2+) [extracellular space] + H2O [cytosol] -> ADP [cytosol] + calcium(2+) [cytosol] + H+ [cytosol] + phosphate [cytosol]

19. cadmium transport out via ABC system, EC 3.6.3.3, 3.6.3.46
   ATP [cytosol] + Cadmium [cytosol] + H2O [cytosol] -> ADP [cytosol] + Cadmium [extracellular space] + H+ [cytosol] + phosphate [cytosol]
   Genes: 565040.3.peg.212 or 565040.3.peg.619

20. cadmium transport out via antiport, reversible
   Cadmium [cytosol] + H+ [extracellular space] + potassium [extracellular space] <-> Cadmium [extracellular space] + H+ [cytosol] + potassium [cytosol]
   Genes: 565040.3.peg.1370

21. potassium proton antiporter
   H+ [extracellular space] + potassium [cytosol] <-> H+ [cytosol] + potassium [extracellular space]
   Genes: 565040.3.peg.610 and 565040.3.peg.611

22. Zinc transport out via antiport
   H+ [extracellular space] + potassium [extracellular space] + Zinc [cytosol] <-> H+ [cytosol] + potassium [cytosol] + Zinc [extracellular space]
   Genes: 565040.3.peg.1370

23. zinc transport via ABC system, EC 3.6.3.5
   ATP [cytosol] + H2O [cytosol] + Zinc [extracellular space] -> ADP [cytosol] + H+ [cytosol] + phosphate [cytosol] + Zinc [cytosol]
   Genes: 565040.3.peg.518 and 565040.3.peg.659 and 565040.3.peg.660 and 565040.3.peg.661

24. L-cysteinylglycine transport via ABC system
   ATP [cytosol] + L-cysteinylglycine [extracellular space] + H2O [cytosol] -> ADP [cytosol] + L-cysteinylglycine [cytosol] + H+ [cytosol] + phosphate [cytosol]
   Genes: 565040.3.peg.1287 or 565040.3.peg.1327 or 565040.3.peg.231 or 565040.3.peg.484 or 565040.3.peg.937

25. CO2 Transporter via Diffusion
   CO2 [extracellular space] <-> CO2 [cytosol]

26. cobalt transport in/out via permease (no H+)
   Co2+ [cytosol] <-> Co2+ [extracellular space]
   Genes: 565040.3.peg.1173

27. L-cysteine reversible transport via proton symport
   L-cysteine [extracellular space] + H+ [extracellular space] <-> L-cysteine [cytosol] + H+ [cytosol]

28. deoxyadenosine transport in via proton symport reversible
   2-deoxyadenosine [extracellular space] + H+ [extracellular space] <-> 2-deoxyadenosine [cytosol] + H+ [cytosol]

29. Dextrin uptake via ABC transporter
   ATP [cytosol] + Dextrin [extracellular space] + H2O [cytosol] -> ADP [cytosol] + Dextrin [cytosol] + H+ [cytosol] + phosphate [cytosol]

30. Dephospho-CoA transporter, irreversible
   Dephospho-CoA [extracellular space] + 2 H+ [extracellular space] -> Dephospho-CoA [cytosol] + 2 H+ [cytosol]

31. Deoxyribose transport via ABC system
   ATP [cytosol] + 2-deoxy-D-ribose [extracellular space] + H2O [cytosol] -> ADP [cytosol] + 2-deoxy-D-ribose [cytosol] + H+ [cytosol] + phosphate [cytosol]
   Genes: 565040.3.peg.1494

32. Ethanol Reversible Transport
   ethanol [extracellular space] <-> ethanol [cytosol]

33. iron (II) transport via ABC system
   ATP [cytosol] + Fe2+ [extracellular space] + H2O [cytosol] -> ADP [cytosol] + Fe2+ [cytosol] + H+ [cytosol] + phosphate [cytosol]

34. iron (III) transport via ABC system, EC 3.6.3.30
   ATP [cytosol] + Fe3+ [extracellular space] + H2O [cytosol] -> ADP [cytosol] + Fe3+ [cytosol] + H+ [cytosol] + phosphate [cytosol]

35. Folate secretion
   Folate [cytosol] -> Folate [extracellular space]

36. formate transport in via proton symport
   Formate [extracellular space] + H+ [extracellular space] <-> Formate [cytosol] + H+ [cytosol]

37. D-fructose transport in via proton symport reversible
   D-Fructose [extracellular space] + H+ [extracellular space] <-> D-Fructose [cytosol] + H+ [cytosol]

38. L-fucose transport via proton symport (2 per proton)
   2 L-fucose [extracellular space] + H+ [extracellular space] <-> 2 L-fucose [cytosol] + H+ [cytosol]

39. D-galactose transport via ABC system, EC 3.6.3.17
   ATP [cytosol] + D-Galactose [extracellular space] + H2O [cytosol] -> ADP [cytosol] + D-Galactose [cytosol] + H+ [cytosol] + phosphate [cytosol]

40. D-Galactose Transport via Proton Symport
   D-Galactose [extracellular space] + 2 H+ [extracellular space] <-> D-Galactose [cytosol] + 2 H+ [cytosol]
   Genes: 565040.3.peg.357

41. glucuronate transport in via proton symport
   D-glucuronate [extracellular space] + H+ [extracellular space] <-> D-glucuronate [cytosol] + H+ [cytosol]

42. D-glucose transport via ABC system, EC 3.6.3.17
   ATP [cytosol] + D-glucose [extracellular space] + H2O [cytosol] -> ADP [cytosol] + D-glucose [cytosol] + H+ [cytosol] + phosphate [cytosol]
   Genes: 565040.3.peg.1661 and 565040.3.peg.1965 and 565040.3.peg.1967 and 565040.3.peg.1981 and 565040.3.peg.1982 and 565040.3.peg.1983

43. L-glutamine transport via ABC system, EC 3.6.3.21
   ATP [cytosol] + L-glutamine [extracellular space] + H2O [cytosol] -> ADP [cytosol] + L-glutamine [cytosol] + H+ [cytosol] + phosphate [cytosol]
   Genes: 565040.3.peg.1450

44. L-glutamate transport via proton symport, reversible
   L-glutamate(1-) [extracellular space] + H+ [extracellular space] <-> L-glutamate(1-) [cytosol] + H+ [cytosol]

45. Glycyl-L-asparagine transport via ABC system
   ATP [cytosol] + Glycyl-L-asparagine [extracellular space] + H2O [cytosol] -> ADP [cytosol] + Glycyl-L-asparagine [cytosol] + H+ [cytosol] + phosphate [cytosol]
   Genes: 565040.3.peg.1287 or 565040.3.peg.1327 or 565040.3.peg.231 or 565040.3.peg.484 or 565040.3.peg.937

46. Glycyl-L-aspartate transport via ABC system
   ATP [cytosol] + Glycyl-L-aspartate [extracellular space] + H2O [cytosol] -> ADP [cytosol] + Glycyl-L-aspartate [cytosol] + H+ [cytosol] + phosphate [cytosol]
   Genes: 565040.3.peg.1287 or 565040.3.peg.1327 or 565040.3.peg.231 or 565040.3.peg.484 or 565040.3.peg.937

47. Gly-Cys ABC transporter
   ATP [cytosol] + Gly-Cys [extracellular space] + H2O [cytosol] -> ADP [cytosol] + Gly-Cys [cytosol] + H+ [cytosol] + phosphate [cytosol]
   Genes: 565040.3.peg.1287 or 565040.3.peg.1327 or 565040.3.peg.231 or 565040.3.peg.484 or 565040.3.peg.937

48. Glycerol Transport via Channel
   Glycerol [cytosol] <-> Glycerol [extracellular space]
   Genes: 565040.3.peg.211

49. Glycyl-L-glutamine transport via ABC system
   ATP [cytosol] + Glycyl-L-glutamine [extracellular space] + H2O [cytosol] -> ADP [cytosol] + Glycyl-L-glutamine [cytosol] + H+ [cytosol] + phosphate [cytosol]
   Genes: 565040.3.peg.1287 or 565040.3.peg.1327 or 565040.3.peg.231 or 565040.3.peg.484 or 565040.3.peg.937

50. Glycyl-L-glutamate transport via ABC system
   ATP [cytosol] + Glycyl-L-glutamate [extracellular space] + H2O [cytosol] -> ADP [cytosol] + Glycyl-L-glutamate [cytosol] + H+ [cytosol] + phosphate [cytosol]
   Genes: 565040.3.peg.1287 or 565040.3.peg.1327 or 565040.3.peg.231 or 565040.3.peg.484 or 565040.3.peg.937

51. Transport of Glycylleucine by the Apical Pept1 Amino Acid Transporters
   Glycylleucine [extracellular space] + H+ [extracellular space] -> Glycylleucine [cytosol] + H+ [cytosol]
   Genes: 565040.3.peg.1287 or 565040.3.peg.1327 or 565040.3.peg.231 or 565040.3.peg.484 or 565040.3.peg.937

52. Glycyl-L-methionine transport via ABC system
   ATP [cytosol] + Glycyl-L-methionine [extracellular space] + H2O [cytosol] -> ADP [cytosol] + Glycyl-L-methionine [cytosol] + H+ [cytosol] + phosphate [cytosol]
   Genes: 565040.3.peg.1287 or 565040.3.peg.1327 or 565040.3.peg.231 or 565040.3.peg.484 or 565040.3.peg.937

53. Glycyl-L-phenylalanine transport via ABC system
   ATP [cytosol] + Glycylphenylalanine [extracellular space] + H2O [cytosol] -> ADP [cytosol] + Glycylphenylalanine [cytosol] + H+ [cytosol] + phosphate [cytosol]
   Genes: 565040.3.peg.1287 or 565040.3.peg.1327 or 565040.3.peg.231 or 565040.3.peg.484 or 565040.3.peg.937

54. Glycyl-L-proline transport via ABC system
   ATP [cytosol] + Glycylproline [extracellular space] + H2O [cytosol] -> ADP [cytosol] + Glycylproline [cytosol] + H+ [cytosol] + phosphate [cytosol]
   Genes: 565040.3.peg.1287 or 565040.3.peg.1327 or 565040.3.peg.231 or 565040.3.peg.484 or 565040.3.peg.937

55. Glycyl-L-tyrosine transport via ABC system
   ATP [cytosol] + Glycyl-L-tyrosine [extracellular space] + H2O [cytosol] -> ADP [cytosol] + Glycyl-L-tyrosine [cytosol] + H+ [cytosol] + phosphate [cytosol]
   Genes: 565040.3.peg.1287 or 565040.3.peg.1327 or 565040.3.peg.231 or 565040.3.peg.484 or 565040.3.peg.937

56. Glycine Reversible Transport via Proton Symport
   Glycine [extracellular space] + H+ [extracellular space] <-> Glycine [cytosol] + H+ [cytosol]

57. H2O Transport via Diffusion
   H2O [extracellular space] <-> H2O [cytosol]

58. Mercury (Hg+2) ABC transporter
   ATP [cytosol] + H2O [cytosol] + Hg2+ [cytosol] -> ADP [cytosol] + H+ [cytosol] + Hg2+ [extracellular space] + phosphate [cytosol]
   Genes: 565040.3.peg.212 or 565040.3.peg.619

59. L-histidine reversible transport via proton symport
   H+ [extracellular space] + L-histidine [extracellular space] <-> H+ [cytosol] + L-histidine [cytosol]

60. Hypoxanthine transport irreversible
   Hypoxanthine [extracellular space] -> Hypoxanthine [cytosol]
   Genes: 565040.3.peg.1825

61. L-isoleucine transport via ABC system
   ATP [cytosol] + H2O [cytosol] + L-isoleucine [extracellular space] -> ADP [cytosol] + H+ [cytosol] + L-isoleucine [cytosol] + phosphate [cytosol]
   Genes: 565040.3.peg.1642 and 565040.3.peg.1643 and 565040.3.peg.1644 and 565040.3.peg.1645 and 565040.3.peg.1646

62. L-isoleucine reversible transport via proton symport
   H+ [extracellular space] + L-isoleucine [extracellular space] <-> H+ [cytosol] + L-isoleucine [cytosol]
   Genes: 565040.3.peg.1119

63. lactose transport via ABC system (import)
   ATP [cytosol] + H2O [cytosol] + Lactose [extracellular space] -> ADP [cytosol] + H+ [cytosol] + Lactose [cytosol] + phosphate [cytosol]

64. L-leucine transport via ABC system
   ATP [cytosol] + H2O [cytosol] + L-leucine [extracellular space] -> ADP [cytosol] + H+ [cytosol] + L-leucine [cytosol] + phosphate [cytosol]
   Genes: 565040.3.peg.1642 and 565040.3.peg.1643 and 565040.3.peg.1644 and 565040.3.peg.1645 and 565040.3.peg.1646

65. L-leucine reversible transport via proton symport
   H+ [extracellular space] + L-leucine [extracellular space] <-> H+ [cytosol] + L-leucine [cytosol]
   Genes: 565040.3.peg.1119

66. L-lysine reversible transport via proton symport
   H+ [extracellular space] + L-lysinium(1+) [extracellular space] <-> H+ [cytosol] + L-lysinium(1+) [cytosol]

67. L-Lactate Reversible Transport via Proton Symport
   H+ [extracellular space] + (S)-lactate [extracellular space] <-> H+ [cytosol] + (S)-lactate [cytosol]

68. maltohexaose transport via ABC system
   ATP [cytosol] + H2O [cytosol] + Maltohexaose [extracellular space] -> ADP [cytosol] + H+ [cytosol] + Maltohexaose [cytosol] + phosphate [cytosol]
   Genes: 565040.3.peg.1662 or 565040.3.peg.195 or 565040.3.peg.2002

69. Maltotriose transport via ABC system, EC 3.6.3
   ATP [cytosol] + H2O [cytosol] + maltotriose [extracellular space] -> ADP [cytosol] + H+ [cytosol] + maltotriose [cytosol] + phosphate [cytosol]
   Genes: (565040.3.peg.1662 and 565040.3.peg.2002) or (565040.3.peg.195 and 565040.3.peg.2002)

70. maltose transport via ABC system, EC 3.6.3.19
   ATP [cytosol] + H2O [cytosol] + Maltose [extracellular space] -> ADP [cytosol] + H+ [cytosol] + Maltose [cytosol] + phosphate [cytosol]
   Genes: (565040.3.peg.1661 and 565040.3.peg.1662 and 565040.3.peg.1965 and 565040.3.peg.1967 and 565040.3.peg.1981 and 565040.3.peg.1982 and 565040.3.peg.1983) or 565040.3.peg.195 or 565040.3.peg.2002

71. mannotriose transport via ABC transporter
   ATP [cytosol] + H2O [cytosol] + mannotriose (beta-1,4) [extracellular space] -> ADP [cytosol] + H+ [cytosol] + mannotriose (beta-1,4) [cytosol] + phosphate [cytosol]

72. melibiose transport via ABC system (import)
   ATP [cytosol] + H2O [cytosol] + Melibiose [extracellular space] -> ADP [cytosol] + H+ [cytosol] + Melibiose [cytosol] + phosphate [cytosol]

73. L-methionyl-L-alanine transport via ABC system
   ATP [cytosol] + H2O [cytosol] + L-methionyl-L-alanine [extracellular space] -> ADP [cytosol] + H+ [cytosol] + L-methionyl-L-alanine [cytosol] + phosphate [cytosol]
   Genes: 565040.3.peg.1287 or 565040.3.peg.1327 or 565040.3.peg.231 or 565040.3.peg.484 or 565040.3.peg.937

74. D-methionine transport via ABC system
   ATP [cytosol] + H2O [cytosol] + D-Methionine [extracellular space] -> ADP [cytosol] + H+ [cytosol] + D-Methionine [cytosol] + phosphate [cytosol]
   Genes: 565040.3.peg.710 and 565040.3.peg.712

75. L-methionine S-oxide transport via ABC system
   ATP [cytosol] + H2O [cytosol] + L-Methionine Sulfoxide [extracellular space] -> ADP [cytosol] + H+ [cytosol] + L-Methionine Sulfoxide [cytosol] + phosphate [cytosol]
   Genes: 565040.3.peg.710 and 565040.3.peg.712

76. L-methionine-S-oxide reductase, reversible
   L-Methionine Sulfoxide + Reduced thioredoxin <-> H2O + L-methionine + Oxidized thioredoxin  (cytosol)
   Genes: 565040.3.peg.67

77. L-methionine R-oxide transport via ABC system
   ATP [cytosol] + H2O [cytosol] + L-methionine-R-sulfoxide [extracellular space] -> ADP [cytosol] + H+ [cytosol] + L-methionine-R-sulfoxide [cytosol] + phosphate [cytosol]
   Genes: 565040.3.peg.710 and 565040.3.peg.712

78. L-methionine transport via ABC system
   ATP [cytosol] + H2O [cytosol] + L-methionine [extracellular space] -> ADP [cytosol] + H+ [cytosol] + L-methionine [cytosol] + phosphate [cytosol]
   Genes: 565040.3.peg.710 and 565040.3.peg.712

79. manganese transport in via proton symport
   H+ [extracellular space] + Mn2+ [extracellular space] -> H+ [cytosol] + Mn2+ [cytosol]
   Genes: 565040.3.peg.368

80. Transport of Thf, Extracellular
   5-Methyltetrahydrofolate [cytosol] -> 5-Methyltetrahydrofolate [extracellular space]

81. Nicotinic acid transport by proton symport reversible
   H+ [cytosol] + Nicotinate [cytosol] <-> H+ [extracellular space] + Nicotinate [extracellular space]

82. Sodium Proton Antiporter (H:Na Is 1:1)
   H+ [extracellular space] + Sodium [cytosol] <-> H+ [cytosol] + Sodium [extracellular space]
   Genes: 565040.3.peg.1987 or (565040.3.peg.1987 and 565040.3.peg.534) or 565040.3.peg.726

83. Transport of Ammonium ion
   Ammonium [extracellular space] <-> Ammonium [cytosol]
   Genes: 565040.3.peg.185

84. nitrate transport via ABC system
   ATP [cytosol] + H2O [cytosol] + Nitrate [extracellular space] -> ADP [cytosol] + H+ [cytosol] + Nitrate [cytosol] + phosphate [cytosol]
   Genes: 565040.3.peg.1423

85. O2 Transport (Diffusion)
   O2 [extracellular space] <-> O2 [cytosol]

86. Lead (Pb+2) ABC transporter
   ATP [cytosol] + H2O [cytosol] + Lead [cytosol] -> ADP [cytosol] + H+ [cytosol] + Lead [extracellular space] + phosphate [cytosol]
   Genes: 565040.3.peg.212 or 565040.3.peg.619

87. L-phenylalanine reversible transport via proton symport
   H+ [extracellular space] + L-phenylalanine [extracellular space] <-> H+ [cytosol] + L-phenylalanine [cytosol]
   Genes: 565040.3.peg.1958

88. phosphate transport via ABC system, EC 3.6.3.27
   ATP [cytosol] + H2O [cytosol] + phosphate [extracellular space] -> ADP [cytosol] + H+ [cytosol] + 2 phosphate [cytosol]
   Genes: 565040.3.peg.299 and 565040.3.peg.300 and 565040.3.peg.301 and 565040.3.peg.302

89. Transport of Orthophosphate
   H+ [extracellular space] + phosphate [extracellular space] <-> H+ [cytosol] + phosphate [cytosol]
   Genes: 565040.3.peg.768

90. Pantothenate transport via ECF transporter
   ATP [cytosol] + H2O [cytosol] + (R)-Pantothenate [extracellular space] -> ADP [cytosol] + H+ [cytosol] + phosphate [cytosol] + (R)-Pantothenate [cytosol]

91. Diphosphate export via proton symport
   H+ [cytosol] + Diphosphate [cytosol] -> H+ [extracellular space] + Diphosphate [extracellular space]
   Genes: 565040.3.peg.768

92. proline transporter
   Sodium [extracellular space] + L-proline [extracellular space] <-> Sodium [cytosol] + L-proline [cytosol]
   Genes: 565040.3.peg.33

93. Transport of Pyridoxamine via Diffusion
   Pyridoxamine [extracellular space] <-> Pyridoxamine [cytosol]
   Genes: 565040.3.peg.734

94. Transport of Pyridoxine via Diffusion
   Pyridoxine [extracellular space] <-> Pyridoxine [cytosol]
   Genes: 565040.3.peg.734

95. Transport of Pyridoxal
   Pyridoxal [extracellular space] <-> Pyridoxal [cytosol]
   Genes: 565040.3.peg.734

96. raffinose transport via ABC system (import)
   ATP [cytosol] + H2O [cytosol] + Raffinose [extracellular space] -> ADP [cytosol] + H+ [cytosol] + phosphate [cytosol] + Raffinose [cytosol]

97. riboflavin transport in via proton symport reversible
   H+ [extracellular space] + Riboflavin [extracellular space] <-> H+ [cytosol] + Riboflavin [cytosol]
   Genes: 565040.3.peg.1486

98. L-serine reversible transport via proton symport
   H+ [extracellular space] + L-serine [extracellular space] <-> H+ [cytosol] + L-serine [cytosol]

99. sulfate transport in via proton symport
   H+ [extracellular space] + sulfate [extracellular space] <-> H+ [cytosol] + sulfate [cytosol]

100. stachyose transport via ABC system (import)
   ATP [cytosol] + H2O [cytosol] + Stachyose [extracellular space] -> ADP [cytosol] + H+ [cytosol] + phosphate [cytosol] + Stachyose [cytosol]

101. succinate transport via proton symport
   H+ [extracellular space] + Succinate [extracellular space] <-> H+ [cytosol] + Succinate [cytosol]

102. sucrose transport in via proton symport
   H+ [extracellular space] + Sucrose [extracellular space] -> H+ [cytosol] + Sucrose [cytosol]

103. taurine transport via ABC system, EC 3.6.3.36
   ATP [cytosol] + H2O [cytosol] + Taurine [extracellular space] -> ADP [cytosol] + H+ [cytosol] + phosphate [cytosol] + Taurine [cytosol]
   Genes: 565040.3.peg.1423

104. Tetrahydrofolate secretion
   5,6,7,8-Tetrahydrofolate [cytosol] -> 5,6,7,8-Tetrahydrofolate [extracellular space]

105. Thymidine Transport in via Proton Symport Reversible
   H+ [extracellular space] + Thymidine [extracellular space] <-> H+ [cytosol] + Thymidine [cytosol]

106. thiamine transport via ABC system
   ATP [cytosol] + H2O [cytosol] + Thiamin [extracellular space] -> ADP [cytosol] + H+ [cytosol] + phosphate [cytosol] + Thiamin [cytosol]
   Genes: 565040.3.peg.262 or (565040.3.peg.583 and 565040.3.peg.584)

107. L-threonine reversible transport via proton symport
   H+ [extracellular space] + L-threonine [extracellular space] <-> H+ [cytosol] + L-threonine [cytosol]

108. L-tryptophan reversible transport via proton symport
   H+ [extracellular space] + L-tryptophan [extracellular space] <-> H+ [cytosol] + L-tryptophan [cytosol]
   Genes: 565040.3.peg.1958

109. L-tyrosine reversible transport via proton symport
   H+ [extracellular space] + L-tyrosine [extracellular space] <-> H+ [cytosol] + L-tyrosine [cytosol]
   Genes: 565040.3.peg.1958

110. Urea Transport via Facilitate Diffusion
   Urea [extracellular space] <-> Urea [cytosol]

111. L-valine transport via ABC system
   ATP [cytosol] + H2O [cytosol] + L-valine [extracellular space] -> ADP [cytosol] + H+ [cytosol] + phosphate [cytosol] + L-valine [cytosol]
   Genes: 565040.3.peg.1642 and 565040.3.peg.1643 and 565040.3.peg.1644 and 565040.3.peg.1645 and 565040.3.peg.1646

112. L-valine reversible transport via proton symport
   H+ [extracellular space] + L-valine [extracellular space] <-> H+ [cytosol] + L-valine [cytosol]
   Genes: 565040.3.peg.1119

113. xanthine transport in via proton symport
   H+ [extracellular space] + Xanthine [extracellular space] -> H+ [cytosol] + Xanthine [cytosol]
   Genes: 565040.3.peg.120 or 565040.3.peg.786

114. D-Xylose Reversible Transport
   aldehydo-D-xylose [extracellular space] <-> aldehydo-D-xylose [cytosol]
   Genes: 565040.3.peg.1741 or 565040.3.peg.357

115. Major Facilitator(MFS) TCDB:2.A.1.14.6
   Chloride [extracellular space] <-> Chloride [cytosol]
   Genes: 565040.3.peg.721 or 565040.3.peg.85

116. Copper transport via ABC system, EC 3.6.3.4
   ATP [cytosol] + Cu2+ [extracellular space] + H2O [cytosol] -> ADP [cytosol] + Cu2+ [cytosol] + H+ [cytosol] + phosphate [cytosol]
   Genes: 565040.3.peg.212 or 565040.3.peg.619

117. Copper export via ATPase, EC 3.6.3, 3.6.3.4
   ATP [cytosol] + Cu2+ [cytosol] + H2O [cytosol] -> ADP [cytosol] + Cu2+ [extracellular space] + H+ [cytosol] + phosphate [cytosol]
   Genes: 565040.3.peg.212 or 565040.3.peg.619

118. magnesium transport via ABC system, EC 3.6.3.2
   ATP [cytosol] + H2O [cytosol] + magnesium [extracellular space] -> ADP [cytosol] + H+ [cytosol] + magnesium [cytosol] + phosphate [cytosol]

119. magnesium transport in/out via permease (no H+)
   magnesium [cytosol] <-> magnesium [extracellular space]
   Genes: 565040.3.peg.1173

120. D-ribose transport out via ABC system
   ATP [cytosol] + H2O [cytosol] + D-ribose [cytosol] -> ADP [cytosol] + H+ [cytosol] + phosphate [cytosol] + D-ribose [extracellular space]
   Genes: 565040.3.peg.1494

121. D-ribose transport via ABC system, EC 3.6.3.17
   ATP [cytosol] + H2O [cytosol] + D-ribose [extracellular space] -> ADP [cytosol] + H+ [cytosol] + phosphate [cytosol] + D-ribose [cytosol]
   Genes: 565040.3.peg.1494

Subsystem: Transport, extracellular